Transport in an organism or community that the file does not name
Subsystem of bin2.mdl (vicru93/Community-scale-metabolic-modelling-in-AD), a genome-scale metabolic model of an organism or community that the file does not name. It holds 54 reactions and 134 genes.
The model file names no subsystems; reactions are grouped by the subsystem or pathway that their identifiers have in BiGG, VMH, KEGG or MetaCyc, so a group may be only a fragment of its pathway.

1. Transport of dicarboxylates, extracellular (rxn05561_c0), EC 2.A.56.-.-
   H+ [extracellular space] + Fumarate [extracellular space] <-> H+ [cytosol] + Fumarate [cytosol]
   Genes: bin2_IDBA_re-assembly_contigs.fa_assembly.RAST.CDS.968 and bin2_IDBA_re-assembly_contigs.fa_assembly.RAST.CDS.968_mRNA

2. L-methionine R-oxide transport via ABC system (rxn05614_c0)
   H2O [cytosol] + ATP [cytosol] + L-methionine R-oxide [extracellular space] -> ADP [cytosol] + Phosphate [cytosol] + H+ [cytosol] + L-methionine R-oxide [cytosol]
   Genes: bin2_IDBA_re-assembly_contigs.fa_assembly.RAST.CDS.1182 and bin2_IDBA_re-assembly_contigs.fa_assembly.RAST.CDS.1182_mRNA and bin2_IDBA_re-assembly_contigs.fa_assembly.RAST.CDS.1183 and bin2_IDBA_re-assembly_contigs.fa_assembly.RAST.CDS.1183_mRNA

3. Lead (Pb+2) ABC transporter (rxn10344_c0)
   H2O [cytosol] + ATP [cytosol] + Pb [cytosol] -> ADP [cytosol] + Phosphate [cytosol] + H+ [cytosol] + Pb [extracellular space]
   Genes: bin2_IDBA_re-assembly_contigs.fa_assembly.RAST.CDS.2318 and bin2_IDBA_re-assembly_contigs.fa_assembly.RAST.CDS.1141 and bin2_IDBA_re-assembly_contigs.fa_assembly.RAST.CDS.1511 and bin2_IDBA_re-assembly_contigs.fa_assembly.RAST.CDS.1075

4. oligopeptide-transporting ATPase (rxn05542_c0), EC 3.6.3.23
   H2O [cytosol] + ATP [cytosol] + L-alanylglycine [extracellular space] -> ADP [cytosol] + Phosphate [cytosol] + H+ [cytosol] + L-alanylglycine [cytosol]
   Genes: bin2_IDBA_re-assembly_contigs.fa_assembly.RAST.CDS.952_mRNA and bin2_IDBA_re-assembly_contigs.fa_assembly.RAST.CDS.1596_mRNA and bin2_IDBA_re-assembly_contigs.fa_assembly.RAST.CDS.538_mRNA and bin2_IDBA_re-assembly_contigs.fa_assembly.RAST.CDS.801_mRNA and bin2_IDBA_re-assembly_contigs.fa_assembly.RAST.CDS.542 and bin2_IDBA_re-assembly_contigs.fa_assembly.RAST.CDS.538 and bin2_IDBA_re-assembly_contigs.fa_assembly.RAST.CDS.801 and bin2_IDBA_re-assembly_contigs.fa_assembly.RAST.CDS.746 and bin2_IDBA_re-assembly_contigs.fa_assembly.RAST.CDS.1596 and bin2_IDBA_re-assembly_contigs.fa_assembly.RAST.CDS.952 and bin2_IDBA_re-assembly_contigs.fa_assembly.RAST.CDS.746_mRNA and bin2_IDBA_re-assembly_contigs.fa_assembly.RAST.CDS.542_mRNA

5. Dipeptide transport via ABC system (ala-thr) (rxn05545_c0), EC 3.A.1.5.-
   H2O [cytosol] + ATP [cytosol] + ala-L-Thr-L [extracellular space] -> ADP [cytosol] + Phosphate [cytosol] + H+ [cytosol] + ala-L-Thr-L [cytosol]
   Genes: bin2_IDBA_re-assembly_contigs.fa_assembly.RAST.CDS.952_mRNA and bin2_IDBA_re-assembly_contigs.fa_assembly.RAST.CDS.1596_mRNA and bin2_IDBA_re-assembly_contigs.fa_assembly.RAST.CDS.538_mRNA and bin2_IDBA_re-assembly_contigs.fa_assembly.RAST.CDS.801_mRNA and bin2_IDBA_re-assembly_contigs.fa_assembly.RAST.CDS.542 and bin2_IDBA_re-assembly_contigs.fa_assembly.RAST.CDS.538 and bin2_IDBA_re-assembly_contigs.fa_assembly.RAST.CDS.801 and bin2_IDBA_re-assembly_contigs.fa_assembly.RAST.CDS.746 and bin2_IDBA_re-assembly_contigs.fa_assembly.RAST.CDS.1596 and bin2_IDBA_re-assembly_contigs.fa_assembly.RAST.CDS.952 and bin2_IDBA_re-assembly_contigs.fa_assembly.RAST.CDS.746_mRNA and bin2_IDBA_re-assembly_contigs.fa_assembly.RAST.CDS.542_mRNA

6. phosphate ABC transporter permease protein (rxn11268_c0)
   PPi [cytosol] + H+ [cytosol] -> PPi [extracellular space] + H+ [extracellular space]
   Genes: bin2_IDBA_re-assembly_contigs.fa_assembly.RAST.CDS.2830 and bin2_IDBA_re-assembly_contigs.fa_assembly.RAST.CDS.2231 and bin2_IDBA_re-assembly_contigs.fa_assembly.RAST.CDS.2760 and bin2_IDBA_re-assembly_contigs.fa_assembly.RAST.CDS.2760_mRNA and bin2_IDBA_re-assembly_contigs.fa_assembly.RAST.CDS.2830_mRNA and bin2_IDBA_re-assembly_contigs.fa_assembly.RAST.CDS.2231_mRNA

7. Dipeptide transport via ABC system (ala-glu) (rxn05541_c0), EC 3.A.1.5.-
   H2O [cytosol] + ATP [cytosol] + ala-L-glu-L [extracellular space] -> ADP [cytosol] + Phosphate [cytosol] + H+ [cytosol] + ala-L-glu-L [cytosol]
   Genes: bin2_IDBA_re-assembly_contigs.fa_assembly.RAST.CDS.952_mRNA and bin2_IDBA_re-assembly_contigs.fa_assembly.RAST.CDS.1596_mRNA and bin2_IDBA_re-assembly_contigs.fa_assembly.RAST.CDS.538_mRNA and bin2_IDBA_re-assembly_contigs.fa_assembly.RAST.CDS.801_mRNA and bin2_IDBA_re-assembly_contigs.fa_assembly.RAST.CDS.542 and bin2_IDBA_re-assembly_contigs.fa_assembly.RAST.CDS.538 and bin2_IDBA_re-assembly_contigs.fa_assembly.RAST.CDS.801 and bin2_IDBA_re-assembly_contigs.fa_assembly.RAST.CDS.746 and bin2_IDBA_re-assembly_contigs.fa_assembly.RAST.CDS.1596 and bin2_IDBA_re-assembly_contigs.fa_assembly.RAST.CDS.952 and bin2_IDBA_re-assembly_contigs.fa_assembly.RAST.CDS.746_mRNA and bin2_IDBA_re-assembly_contigs.fa_assembly.RAST.CDS.542_mRNA

8. salicin transport via PEP:Pyr PTS (rxn05647_c0)
   Phosphoenolpyruvate [cytosol] + Salicin [extracellular space] <-> Pyruvate [cytosol] + Salicin-6P [cytosol]
   Genes: bin2_IDBA_re-assembly_contigs.fa_assembly.RAST.CDS.316 and bin2_IDBA_re-assembly_contigs.fa_assembly.RAST.CDS.316_mRNA

9. D-fructose transport via PEP:Pyr PTS (rxn05560_c0)
   Phosphoenolpyruvate [cytosol] + D-Fructose [extracellular space] <-> Pyruvate [cytosol] + D-fructose-1-phosphate [cytosol]
   Genes: bin2_IDBA_re-assembly_contigs.fa_assembly.RAST.CDS.316 and bin2_IDBA_re-assembly_contigs.fa_assembly.RAST.CDS.316_mRNA

10. Galactitol transport via PEP:Pyr PTS (rxn05567_c0)
   Phosphoenolpyruvate [cytosol] + Dulcose [extracellular space] <-> Pyruvate [cytosol] + Galactitol 1-phosphate [cytosol]
   Genes: bin2_IDBA_re-assembly_contigs.fa_assembly.RAST.CDS.316 and bin2_IDBA_re-assembly_contigs.fa_assembly.RAST.CDS.316_mRNA

11. N-Acetyl-D-glucosamine transport via PEP:Pyr PTS (rxn05485_c0)
   Phosphoenolpyruvate [cytosol] + N-Acetyl-D-glucosamine [extracellular space] <-> Pyruvate [cytosol] + N-Acetyl-D-glucosamine 6-phosphate [cytosol]
   Genes: bin2_IDBA_re-assembly_contigs.fa_assembly.RAST.CDS.316 and bin2_IDBA_re-assembly_contigs.fa_assembly.RAST.CDS.316_mRNA

12. D-mannose transport via PEP:Pyr PTS (rxn05610_c0)
   Phosphoenolpyruvate [cytosol] + D-Mannose [extracellular space] <-> Pyruvate [cytosol] + D-mannose-6-phosphate [cytosol]
   Genes: bin2_IDBA_re-assembly_contigs.fa_assembly.RAST.CDS.1983_mRNA and bin2_IDBA_re-assembly_contigs.fa_assembly.RAST.CDS.316 and bin2_IDBA_re-assembly_contigs.fa_assembly.RAST.CDS.1983 and bin2_IDBA_re-assembly_contigs.fa_assembly.RAST.CDS.316_mRNA

13. trehalose transport via PEP:Pyr PTS (rxn02005_c0)
   Phosphoenolpyruvate [cytosol] + TRHL [extracellular space] <-> Pyruvate [cytosol] + Trehalose 6-phosphate [cytosol]
   Genes: bin2_IDBA_re-assembly_contigs.fa_assembly.RAST.CDS.316 and bin2_IDBA_re-assembly_contigs.fa_assembly.RAST.CDS.316_mRNA

14. Cadmium-translocating P-type ATPase (rxn05516_c0), EC 3.6.3.3, 3.6.3.46
   H2O [cytosol] + ATP [cytosol] + Cd2+ [cytosol] -> ADP [cytosol] + Phosphate [cytosol] + H+ [cytosol] + Cd2+ [extracellular space]
   Genes: bin2_IDBA_re-assembly_contigs.fa_assembly.RAST.CDS.2318 and bin2_IDBA_re-assembly_contigs.fa_assembly.RAST.CDS.1141 and bin2_IDBA_re-assembly_contigs.fa_assembly.RAST.CDS.1511 and bin2_IDBA_re-assembly_contigs.fa_assembly.RAST.CDS.1075

15. Copper transport via ABC system (rxn10481_c0)
   H2O [cytosol] + ATP [cytosol] + Cu2+ [extracellular space] -> ADP [cytosol] + Phosphate [cytosol] + Cu2+ [cytosol] + H+ [cytosol]
   Genes: bin2_IDBA_re-assembly_contigs.fa_assembly.RAST.CDS.2318 and bin2_IDBA_re-assembly_contigs.fa_assembly.RAST.CDS.195 and bin2_IDBA_re-assembly_contigs.fa_assembly.RAST.CDS.1141 and bin2_IDBA_re-assembly_contigs.fa_assembly.RAST.CDS.1511 and bin2_IDBA_re-assembly_contigs.fa_assembly.RAST.CDS.195_mRNA and bin2_IDBA_re-assembly_contigs.fa_assembly.RAST.CDS.1075

16. transport of (r)-3-hydroxybutanoate [extraorganism-cytosol](passive) (rxn12405_c0)
   (R)-3-Hydroxybutanoate [extracellular space] <-> (R)-3-Hydroxybutanoate [cytosol]
   Genes: bin2_IDBA_re-assembly_contigs.fa_assembly.RAST.CDS.344_mRNA and bin2_IDBA_re-assembly_contigs.fa_assembly.RAST.CDS.344

17. nickel transport via ABC system (rxn05174_c0), EC 3.6.3.24
   H2O [cytosol] + ATP [cytosol] + Ni2+ [extracellular space] -> ADP [cytosol] + Phosphate [cytosol] + H+ [cytosol] + Ni2+ [cytosol]
   Genes: bin2_IDBA_re-assembly_contigs.fa_assembly.RAST.CDS.747 and bin2_IDBA_re-assembly_contigs.fa_assembly.RAST.CDS.747_mRNA and bin2_IDBA_re-assembly_contigs.fa_assembly.RAST.CDS.800 and bin2_IDBA_re-assembly_contigs.fa_assembly.RAST.CDS.800_mRNA

18. oligopeptide-transporting ATPase (rxn05535_c0), EC 3.6.3.23
   H2O [cytosol] + ATP [cytosol] + Gly-Met [extracellular space] -> ADP [cytosol] + Phosphate [cytosol] + H+ [cytosol] + Gly-Met [cytosol]
   Genes: bin2_IDBA_re-assembly_contigs.fa_assembly.RAST.CDS.952_mRNA and bin2_IDBA_re-assembly_contigs.fa_assembly.RAST.CDS.1596_mRNA and bin2_IDBA_re-assembly_contigs.fa_assembly.RAST.CDS.538_mRNA and bin2_IDBA_re-assembly_contigs.fa_assembly.RAST.CDS.801_mRNA and bin2_IDBA_re-assembly_contigs.fa_assembly.RAST.CDS.542 and bin2_IDBA_re-assembly_contigs.fa_assembly.RAST.CDS.538 and bin2_IDBA_re-assembly_contigs.fa_assembly.RAST.CDS.801 and bin2_IDBA_re-assembly_contigs.fa_assembly.RAST.CDS.746 and bin2_IDBA_re-assembly_contigs.fa_assembly.RAST.CDS.1596 and bin2_IDBA_re-assembly_contigs.fa_assembly.RAST.CDS.952 and bin2_IDBA_re-assembly_contigs.fa_assembly.RAST.CDS.746_mRNA and bin2_IDBA_re-assembly_contigs.fa_assembly.RAST.CDS.542_mRNA

19. phosphate-transporting ATPase (rxn05145_c0), EC 3.6.3.27, 7.3.2.1
   H2O [cytosol] + ATP [cytosol] + Phosphate [extracellular space] -> ADP [cytosol] + 2 Phosphate [cytosol] + H+ [cytosol]
   Genes: bin2_IDBA_re-assembly_contigs.fa_assembly.RAST.CDS.1050 and bin2_IDBA_re-assembly_contigs.fa_assembly.RAST.CDS.2565 and bin2_IDBA_re-assembly_contigs.fa_assembly.RAST.CDS.1050_mRNA and bin2_IDBA_re-assembly_contigs.fa_assembly.RAST.CDS.2565_mRNA and bin2_IDBA_re-assembly_contigs.fa_assembly.RAST.CDS.2086_mRNA and bin2_IDBA_re-assembly_contigs.fa_assembly.RAST.CDS.2086

20. nonpolar-amino-acid-transporting ATPase (rxn05219_c0), EC 3.6.3.22
   H2O [cytosol] + ATP [cytosol] + L-Methionine [extracellular space] -> ADP [cytosol] + Phosphate [cytosol] + L-Methionine [cytosol] + H+ [cytosol]
   Genes: bin2_IDBA_re-assembly_contigs.fa_assembly.RAST.CDS.1182_mRNA and bin2_IDBA_re-assembly_contigs.fa_assembly.RAST.CDS.1183_mRNA and bin2_IDBA_re-assembly_contigs.fa_assembly.RAST.CDS.1182 and bin2_IDBA_re-assembly_contigs.fa_assembly.RAST.CDS.1184 and bin2_IDBA_re-assembly_contigs.fa_assembly.RAST.CDS.1183

21. oligopeptide-transporting ATPase (rxn05533_c0), EC 3.6.3.23
   H2O [cytosol] + ATP [cytosol] + ala-L-asp-L [extracellular space] -> ADP [cytosol] + Phosphate [cytosol] + H+ [cytosol] + ala-L-asp-L [cytosol]
   Genes: bin2_IDBA_re-assembly_contigs.fa_assembly.RAST.CDS.952_mRNA and bin2_IDBA_re-assembly_contigs.fa_assembly.RAST.CDS.1596_mRNA and bin2_IDBA_re-assembly_contigs.fa_assembly.RAST.CDS.538_mRNA and bin2_IDBA_re-assembly_contigs.fa_assembly.RAST.CDS.801_mRNA and bin2_IDBA_re-assembly_contigs.fa_assembly.RAST.CDS.542 and bin2_IDBA_re-assembly_contigs.fa_assembly.RAST.CDS.538 and bin2_IDBA_re-assembly_contigs.fa_assembly.RAST.CDS.801 and bin2_IDBA_re-assembly_contigs.fa_assembly.RAST.CDS.746 and bin2_IDBA_re-assembly_contigs.fa_assembly.RAST.CDS.1596 and bin2_IDBA_re-assembly_contigs.fa_assembly.RAST.CDS.952 and bin2_IDBA_re-assembly_contigs.fa_assembly.RAST.CDS.746_mRNA and bin2_IDBA_re-assembly_contigs.fa_assembly.RAST.CDS.542_mRNA

22. Gly-Phe ABC transporters (rxn12850_c0), EC 3.A.1.5.-
   H2O [cytosol] + ATP [cytosol] + Gly-Phe [extracellular space] -> ADP [cytosol] + Phosphate [cytosol] + H+ [cytosol] + Gly-Phe [cytosol]
   Genes: bin2_IDBA_re-assembly_contigs.fa_assembly.RAST.CDS.952_mRNA and bin2_IDBA_re-assembly_contigs.fa_assembly.RAST.CDS.1596_mRNA and bin2_IDBA_re-assembly_contigs.fa_assembly.RAST.CDS.538_mRNA and bin2_IDBA_re-assembly_contigs.fa_assembly.RAST.CDS.801_mRNA and bin2_IDBA_re-assembly_contigs.fa_assembly.RAST.CDS.542 and bin2_IDBA_re-assembly_contigs.fa_assembly.RAST.CDS.538 and bin2_IDBA_re-assembly_contigs.fa_assembly.RAST.CDS.801 and bin2_IDBA_re-assembly_contigs.fa_assembly.RAST.CDS.746 and bin2_IDBA_re-assembly_contigs.fa_assembly.RAST.CDS.1596 and bin2_IDBA_re-assembly_contigs.fa_assembly.RAST.CDS.952 and bin2_IDBA_re-assembly_contigs.fa_assembly.RAST.CDS.746_mRNA and bin2_IDBA_re-assembly_contigs.fa_assembly.RAST.CDS.542_mRNA

23. Gly-Cys ABC transporters (rxn12848_c0), EC 3.A.1.5.-
   H2O [cytosol] + ATP [cytosol] + Gly-Cys [extracellular space] -> ADP [cytosol] + Phosphate [cytosol] + H+ [cytosol] + Gly-Cys [cytosol]
   Genes: bin2_IDBA_re-assembly_contigs.fa_assembly.RAST.CDS.2073 and bin2_IDBA_re-assembly_contigs.fa_assembly.RAST.CDS.1596_mRNA and bin2_IDBA_re-assembly_contigs.fa_assembly.RAST.CDS.542 and bin2_IDBA_re-assembly_contigs.fa_assembly.RAST.CDS.17 and bin2_IDBA_re-assembly_contigs.fa_assembly.RAST.CDS.746 and bin2_IDBA_re-assembly_contigs.fa_assembly.RAST.CDS.750 and bin2_IDBA_re-assembly_contigs.fa_assembly.RAST.CDS.952_mRNA and bin2_IDBA_re-assembly_contigs.fa_assembly.RAST.CDS.538_mRNA and bin2_IDBA_re-assembly_contigs.fa_assembly.RAST.CDS.798 and bin2_IDBA_re-assembly_contigs.fa_assembly.RAST.CDS.538 and bin2_IDBA_re-assembly_contigs.fa_assembly.RAST.CDS.16 and bin2_IDBA_re-assembly_contigs.fa_assembly.RAST.CDS.801 and bin2_IDBA_re-assembly_contigs.fa_assembly.RAST.CDS.746_mRNA and bin2_IDBA_re-assembly_contigs.fa_assembly.RAST.CDS.542_mRNA and bin2_IDBA_re-assembly_contigs.fa_assembly.RAST.CDS.749 and bin2_IDBA_re-assembly_contigs.fa_assembly.RAST.CDS.2239 and bin2_IDBA_re-assembly_contigs.fa_assembly.RAST.CDS.2798 and bin2_IDBA_re-assembly_contigs.fa_assembly.RAST.CDS.1596 and bin2_IDBA_re-assembly_contigs.fa_assembly.RAST.CDS.801_mRNA and bin2_IDBA_re-assembly_contigs.fa_assembly.RAST.CDS.797 and bin2_IDBA_re-assembly_contigs.fa_assembly.RAST.CDS.952

24. putrescine transport via ABC system (rxn05163_c0), EC 3.6.3.31
   H2O [cytosol] + ATP [cytosol] + Putrescine [extracellular space] -> ADP [cytosol] + Phosphate [cytosol] + H+ [cytosol] + Putrescine [cytosol]
   Genes: bin2_IDBA_re-assembly_contigs.fa_assembly.RAST.CDS.1721_mRNA and bin2_IDBA_re-assembly_contigs.fa_assembly.RAST.CDS.1675 and bin2_IDBA_re-assembly_contigs.fa_assembly.RAST.CDS.2020_mRNA and bin2_IDBA_re-assembly_contigs.fa_assembly.RAST.CDS.2723_mRNA and bin2_IDBA_re-assembly_contigs.fa_assembly.RAST.CDS.2724 and bin2_IDBA_re-assembly_contigs.fa_assembly.RAST.CDS.1527_mRNA and bin2_IDBA_re-assembly_contigs.fa_assembly.RAST.CDS.1676 and bin2_IDBA_re-assembly_contigs.fa_assembly.RAST.CDS.2723 and bin2_IDBA_re-assembly_contigs.fa_assembly.RAST.CDS.1722 and bin2_IDBA_re-assembly_contigs.fa_assembly.RAST.CDS.2020 and bin2_IDBA_re-assembly_contigs.fa_assembly.RAST.CDS.2724_mRNA and bin2_IDBA_re-assembly_contigs.fa_assembly.RAST.CDS.1676_mRNA and bin2_IDBA_re-assembly_contigs.fa_assembly.RAST.CDS.1723 and bin2_IDBA_re-assembly_contigs.fa_assembly.RAST.CDS.1675_mRNA and bin2_IDBA_re-assembly_contigs.fa_assembly.RAST.CDS.1722_mRNA and bin2_IDBA_re-assembly_contigs.fa_assembly.RAST.CDS.1723_mRNA and bin2_IDBA_re-assembly_contigs.fa_assembly.RAST.CDS.1720_mRNA and bin2_IDBA_re-assembly_contigs.fa_assembly.RAST.CDS.1720 and bin2_IDBA_re-assembly_contigs.fa_assembly.RAST.CDS.1677_mRNA and bin2_IDBA_re-assembly_contigs.fa_assembly.RAST.CDS.1721 and bin2_IDBA_re-assembly_contigs.fa_assembly.RAST.CDS.1677 and bin2_IDBA_re-assembly_contigs.fa_assembly.RAST.CDS.1527 and bin2_IDBA_re-assembly_contigs.fa_assembly.RAST.CDS.2725_mRNA and bin2_IDBA_re-assembly_contigs.fa_assembly.RAST.CDS.2725

25. oligopeptide-transporting ATPase (rxn05547_c0), EC 3.6.3.23
   H2O [cytosol] + ATP [cytosol] + Gly-Gln [extracellular space] -> ADP [cytosol] + Phosphate [cytosol] + H+ [cytosol] + Gly-Gln [cytosol]
   Genes: bin2_IDBA_re-assembly_contigs.fa_assembly.RAST.CDS.952_mRNA and bin2_IDBA_re-assembly_contigs.fa_assembly.RAST.CDS.1596_mRNA and bin2_IDBA_re-assembly_contigs.fa_assembly.RAST.CDS.538_mRNA and bin2_IDBA_re-assembly_contigs.fa_assembly.RAST.CDS.801_mRNA and bin2_IDBA_re-assembly_contigs.fa_assembly.RAST.CDS.542 and bin2_IDBA_re-assembly_contigs.fa_assembly.RAST.CDS.538 and bin2_IDBA_re-assembly_contigs.fa_assembly.RAST.CDS.801 and bin2_IDBA_re-assembly_contigs.fa_assembly.RAST.CDS.746 and bin2_IDBA_re-assembly_contigs.fa_assembly.RAST.CDS.1596 and bin2_IDBA_re-assembly_contigs.fa_assembly.RAST.CDS.952 and bin2_IDBA_re-assembly_contigs.fa_assembly.RAST.CDS.746_mRNA and bin2_IDBA_re-assembly_contigs.fa_assembly.RAST.CDS.542_mRNA

26. riboflavin transport in via proton symport (rxn05645_c0)
   H+ [extracellular space] + Riboflavin [extracellular space] <-> H+ [cytosol] + Riboflavin [cytosol]
   Genes: bin2_IDBA_re-assembly_contigs.fa_assembly.RAST.CDS.455_mRNA and bin2_IDBA_re-assembly_contigs.fa_assembly.RAST.CDS.455

27. ATP phosphohydrolase (vitamin B12-importing) (rxn05515_c0), EC 3.6.3.33
   H2O [cytosol] + ATP [cytosol] + Vitamin B12r [extracellular space] -> ADP [cytosol] + Phosphate [cytosol] + H+ [cytosol] + Vitamin B12r [cytosol]
   Genes: bin2_IDBA_re-assembly_contigs.fa_assembly.RAST.CDS.2113_mRNA and bin2_IDBA_re-assembly_contigs.fa_assembly.RAST.CDS.2113

28. Gly-Try ABC transporters (rxn12851_c0), EC 3.A.1.5.-
   H2O [cytosol] + ATP [cytosol] + Gly-Tyr [extracellular space] -> ADP [cytosol] + Phosphate [cytosol] + H+ [cytosol] + Gly-Tyr [cytosol]
   Genes: bin2_IDBA_re-assembly_contigs.fa_assembly.RAST.CDS.952_mRNA and bin2_IDBA_re-assembly_contigs.fa_assembly.RAST.CDS.1596_mRNA and bin2_IDBA_re-assembly_contigs.fa_assembly.RAST.CDS.538_mRNA and bin2_IDBA_re-assembly_contigs.fa_assembly.RAST.CDS.801_mRNA and bin2_IDBA_re-assembly_contigs.fa_assembly.RAST.CDS.542 and bin2_IDBA_re-assembly_contigs.fa_assembly.RAST.CDS.538 and bin2_IDBA_re-assembly_contigs.fa_assembly.RAST.CDS.801 and bin2_IDBA_re-assembly_contigs.fa_assembly.RAST.CDS.746 and bin2_IDBA_re-assembly_contigs.fa_assembly.RAST.CDS.1596 and bin2_IDBA_re-assembly_contigs.fa_assembly.RAST.CDS.952 and bin2_IDBA_re-assembly_contigs.fa_assembly.RAST.CDS.746_mRNA and bin2_IDBA_re-assembly_contigs.fa_assembly.RAST.CDS.542_mRNA

29. L-methionine S-oxide transport via ABC system (rxn05613_c0)
   H2O [cytosol] + ATP [cytosol] + L-Methionine S-oxide [extracellular space] -> ADP [cytosol] + Phosphate [cytosol] + H+ [cytosol] + L-Methionine S-oxide [cytosol]
   Genes: bin2_IDBA_re-assembly_contigs.fa_assembly.RAST.CDS.1182 and bin2_IDBA_re-assembly_contigs.fa_assembly.RAST.CDS.1182_mRNA and bin2_IDBA_re-assembly_contigs.fa_assembly.RAST.CDS.1183 and bin2_IDBA_re-assembly_contigs.fa_assembly.RAST.CDS.1183_mRNA

30. oligopeptide-transporting ATPase (rxn05544_c0), EC 3.6.3.23
   H2O [cytosol] + ATP [cytosol] + Ala-Leu [extracellular space] -> ADP [cytosol] + Phosphate [cytosol] + H+ [cytosol] + Ala-Leu [cytosol]
   Genes: bin2_IDBA_re-assembly_contigs.fa_assembly.RAST.CDS.952_mRNA and bin2_IDBA_re-assembly_contigs.fa_assembly.RAST.CDS.1596_mRNA and bin2_IDBA_re-assembly_contigs.fa_assembly.RAST.CDS.538_mRNA and bin2_IDBA_re-assembly_contigs.fa_assembly.RAST.CDS.801_mRNA and bin2_IDBA_re-assembly_contigs.fa_assembly.RAST.CDS.542 and bin2_IDBA_re-assembly_contigs.fa_assembly.RAST.CDS.538 and bin2_IDBA_re-assembly_contigs.fa_assembly.RAST.CDS.801 and bin2_IDBA_re-assembly_contigs.fa_assembly.RAST.CDS.746 and bin2_IDBA_re-assembly_contigs.fa_assembly.RAST.CDS.1596 and bin2_IDBA_re-assembly_contigs.fa_assembly.RAST.CDS.952 and bin2_IDBA_re-assembly_contigs.fa_assembly.RAST.CDS.746_mRNA and bin2_IDBA_re-assembly_contigs.fa_assembly.RAST.CDS.542_mRNA

31. oligopeptide-transporting ATPase (rxn05537_c0), EC 3.6.3.23
   H2O [cytosol] + ATP [cytosol] + gly-asp-L [extracellular space] -> ADP [cytosol] + Phosphate [cytosol] + H+ [cytosol] + gly-asp-L [cytosol]
   Genes: bin2_IDBA_re-assembly_contigs.fa_assembly.RAST.CDS.952_mRNA and bin2_IDBA_re-assembly_contigs.fa_assembly.RAST.CDS.1596_mRNA and bin2_IDBA_re-assembly_contigs.fa_assembly.RAST.CDS.538_mRNA and bin2_IDBA_re-assembly_contigs.fa_assembly.RAST.CDS.801_mRNA and bin2_IDBA_re-assembly_contigs.fa_assembly.RAST.CDS.542 and bin2_IDBA_re-assembly_contigs.fa_assembly.RAST.CDS.538 and bin2_IDBA_re-assembly_contigs.fa_assembly.RAST.CDS.801 and bin2_IDBA_re-assembly_contigs.fa_assembly.RAST.CDS.746 and bin2_IDBA_re-assembly_contigs.fa_assembly.RAST.CDS.1596 and bin2_IDBA_re-assembly_contigs.fa_assembly.RAST.CDS.952 and bin2_IDBA_re-assembly_contigs.fa_assembly.RAST.CDS.746_mRNA and bin2_IDBA_re-assembly_contigs.fa_assembly.RAST.CDS.542_mRNA

32. phosphate transport in/out via three Na+ symporter (rxn05313_c0), EC 2.A.58.-.-
   Phosphate [extracellular space] + 3 Na+ [extracellular space] -> Phosphate [cytosol] + 3 Na+ [cytosol]
   Genes: bin2_IDBA_re-assembly_contigs.fa_assembly.RAST.CDS.1468_mRNA and bin2_IDBA_re-assembly_contigs.fa_assembly.RAST.CDS.1468

33. Dipeptide transport via ABC system (gly-pro-L) (rxn05538_c0), EC 3.A.1.5.-
   H2O [cytosol] + ATP [cytosol] + gly-pro-L [extracellular space] -> ADP [cytosol] + Phosphate [cytosol] + H+ [cytosol] + gly-pro-L [cytosol]
   Genes: bin2_IDBA_re-assembly_contigs.fa_assembly.RAST.CDS.952_mRNA and bin2_IDBA_re-assembly_contigs.fa_assembly.RAST.CDS.1596_mRNA and bin2_IDBA_re-assembly_contigs.fa_assembly.RAST.CDS.538_mRNA and bin2_IDBA_re-assembly_contigs.fa_assembly.RAST.CDS.801_mRNA and bin2_IDBA_re-assembly_contigs.fa_assembly.RAST.CDS.542 and bin2_IDBA_re-assembly_contigs.fa_assembly.RAST.CDS.538 and bin2_IDBA_re-assembly_contigs.fa_assembly.RAST.CDS.801 and bin2_IDBA_re-assembly_contigs.fa_assembly.RAST.CDS.746 and bin2_IDBA_re-assembly_contigs.fa_assembly.RAST.CDS.1596 and bin2_IDBA_re-assembly_contigs.fa_assembly.RAST.CDS.952 and bin2_IDBA_re-assembly_contigs.fa_assembly.RAST.CDS.746_mRNA and bin2_IDBA_re-assembly_contigs.fa_assembly.RAST.CDS.542_mRNA

34. Gly-Leu ABC transporters (rxn12849_c0), EC 3.A.1.5.-
   H2O [cytosol] + ATP [cytosol] + Gly-Leu [extracellular space] -> ADP [cytosol] + Phosphate [cytosol] + H+ [cytosol] + Gly-Leu [cytosol]
   Genes: bin2_IDBA_re-assembly_contigs.fa_assembly.RAST.CDS.952_mRNA and bin2_IDBA_re-assembly_contigs.fa_assembly.RAST.CDS.1596_mRNA and bin2_IDBA_re-assembly_contigs.fa_assembly.RAST.CDS.538_mRNA and bin2_IDBA_re-assembly_contigs.fa_assembly.RAST.CDS.801_mRNA and bin2_IDBA_re-assembly_contigs.fa_assembly.RAST.CDS.542 and bin2_IDBA_re-assembly_contigs.fa_assembly.RAST.CDS.538 and bin2_IDBA_re-assembly_contigs.fa_assembly.RAST.CDS.801 and bin2_IDBA_re-assembly_contigs.fa_assembly.RAST.CDS.746 and bin2_IDBA_re-assembly_contigs.fa_assembly.RAST.CDS.1596 and bin2_IDBA_re-assembly_contigs.fa_assembly.RAST.CDS.952 and bin2_IDBA_re-assembly_contigs.fa_assembly.RAST.CDS.746_mRNA and bin2_IDBA_re-assembly_contigs.fa_assembly.RAST.CDS.542_mRNA

35. nonpolar-amino-acid-transporting ATPase (rxn05179_c0), EC 3.6.3.22
   H2O [cytosol] + ATP [cytosol] + L-Isoleucine [extracellular space] -> ADP [cytosol] + Phosphate [cytosol] + H+ [cytosol] + L-Isoleucine [cytosol]
   Genes: bin2_IDBA_re-assembly_contigs.fa_assembly.RAST.CDS.2614_mRNA and bin2_IDBA_re-assembly_contigs.fa_assembly.RAST.CDS.2708 and bin2_IDBA_re-assembly_contigs.fa_assembly.RAST.CDS.1226 and bin2_IDBA_re-assembly_contigs.fa_assembly.RAST.CDS.2707 and bin2_IDBA_re-assembly_contigs.fa_assembly.RAST.CDS.329 and bin2_IDBA_re-assembly_contigs.fa_assembly.RAST.CDS.2614 and bin2_IDBA_re-assembly_contigs.fa_assembly.RAST.CDS.2615 and bin2_IDBA_re-assembly_contigs.fa_assembly.RAST.CDS.1230_mRNA and bin2_IDBA_re-assembly_contigs.fa_assembly.RAST.CDS.1227_mRNA and bin2_IDBA_re-assembly_contigs.fa_assembly.RAST.CDS.2363 and bin2_IDBA_re-assembly_contigs.fa_assembly.RAST.CDS.562_mRNA and bin2_IDBA_re-assembly_contigs.fa_assembly.RAST.CDS.564_mRNA and bin2_IDBA_re-assembly_contigs.fa_assembly.RAST.CDS.1230 and bin2_IDBA_re-assembly_contigs.fa_assembly.RAST.CDS.331_mRNA and bin2_IDBA_re-assembly_contigs.fa_assembly.RAST.CDS.2707_mRNA and bin2_IDBA_re-assembly_contigs.fa_assembly.RAST.CDS.2286_mRNA and bin2_IDBA_re-assembly_contigs.fa_assembly.RAST.CDS.332 and bin2_IDBA_re-assembly_contigs.fa_assembly.RAST.CDS.563_mRNA and bin2_IDBA_re-assembly_contigs.fa_assembly.RAST.CDS.2363_mRNA and bin2_IDBA_re-assembly_contigs.fa_assembly.RAST.CDS.562 and bin2_IDBA_re-assembly_contigs.fa_assembly.RAST.CDS.564 and bin2_IDBA_re-assembly_contigs.fa_assembly.RAST.CDS.2362_mRNA and bin2_IDBA_re-assembly_contigs.fa_assembly.RAST.CDS.565_mRNA and bin2_IDBA_re-assembly_contigs.fa_assembly.RAST.CDS.1226_mRNA and bin2_IDBA_re-assembly_contigs.fa_assembly.RAST.CDS.565 and bin2_IDBA_re-assembly_contigs.fa_assembly.RAST.CDS.2285 and bin2_IDBA_re-assembly_contigs.fa_assembly.RAST.CDS.1228 and bin2_IDBA_re-assembly_contigs.fa_assembly.RAST.CDS.1227 and bin2_IDBA_re-assembly_contigs.fa_assembly.RAST.CDS.330_mRNA and bin2_IDBA_re-assembly_contigs.fa_assembly.RAST.CDS.1229 and bin2_IDBA_re-assembly_contigs.fa_assembly.RAST.CDS.1228_mRNA and bin2_IDBA_re-assembly_contigs.fa_assembly.RAST.CDS.330 and bin2_IDBA_re-assembly_contigs.fa_assembly.RAST.CDS.332_mRNA and bin2_IDBA_re-assembly_contigs.fa_assembly.RAST.CDS.2286 and bin2_IDBA_re-assembly_contigs.fa_assembly.RAST.CDS.329_mRNA and bin2_IDBA_re-assembly_contigs.fa_assembly.RAST.CDS.331 and bin2_IDBA_re-assembly_contigs.fa_assembly.RAST.CDS.1229_mRNA and bin2_IDBA_re-assembly_contigs.fa_assembly.RAST.CDS.2615_mRNA and bin2_IDBA_re-assembly_contigs.fa_assembly.RAST.CDS.2362 and bin2_IDBA_re-assembly_contigs.fa_assembly.RAST.CDS.2285_mRNA and bin2_IDBA_re-assembly_contigs.fa_assembly.RAST.CDS.563 and bin2_IDBA_re-assembly_contigs.fa_assembly.RAST.CDS.2708_mRNA

36. Biotin ABC transporter (rxn05223_c0)
   H2O [cytosol] + ATP [cytosol] + BIOT [extracellular space] -> ADP [cytosol] + Phosphate [cytosol] + H+ [cytosol] + BIOT [cytosol]
   Genes: bin2_IDBA_re-assembly_contigs.fa_assembly.RAST.CDS.752 and bin2_IDBA_re-assembly_contigs.fa_assembly.RAST.CDS.752_mRNA

37. Vitamin ABC transport (rxn05187_c0)
   H2O [cytosol] + ATP [cytosol] + Vitamin B12 [extracellular space] -> ADP [cytosol] + Phosphate [cytosol] + H+ [cytosol] + Vitamin B12 [cytosol]
   Genes: bin2_IDBA_re-assembly_contigs.fa_assembly.RAST.CDS.2112 and bin2_IDBA_re-assembly_contigs.fa_assembly.RAST.CDS.2113_mRNA and bin2_IDBA_re-assembly_contigs.fa_assembly.RAST.CDS.2113 and bin2_IDBA_re-assembly_contigs.fa_assembly.RAST.CDS.2111

38. Dipeptide transport via ABC system (gly-glu) (rxn05534_c0)
   H2O [cytosol] + ATP [cytosol] + gly-glu-L [extracellular space] -> ADP [cytosol] + Phosphate [cytosol] + H+ [cytosol] + gly-glu-L [cytosol]
   Genes: bin2_IDBA_re-assembly_contigs.fa_assembly.RAST.CDS.952_mRNA and bin2_IDBA_re-assembly_contigs.fa_assembly.RAST.CDS.1596_mRNA and bin2_IDBA_re-assembly_contigs.fa_assembly.RAST.CDS.538_mRNA and bin2_IDBA_re-assembly_contigs.fa_assembly.RAST.CDS.801_mRNA and bin2_IDBA_re-assembly_contigs.fa_assembly.RAST.CDS.542 and bin2_IDBA_re-assembly_contigs.fa_assembly.RAST.CDS.538 and bin2_IDBA_re-assembly_contigs.fa_assembly.RAST.CDS.801 and bin2_IDBA_re-assembly_contigs.fa_assembly.RAST.CDS.746 and bin2_IDBA_re-assembly_contigs.fa_assembly.RAST.CDS.1596 and bin2_IDBA_re-assembly_contigs.fa_assembly.RAST.CDS.952 and bin2_IDBA_re-assembly_contigs.fa_assembly.RAST.CDS.746_mRNA and bin2_IDBA_re-assembly_contigs.fa_assembly.RAST.CDS.542_mRNA

39. oligopeptide-transporting ATPase (rxn05540_c0), EC 3.6.3.23
   H2O [cytosol] + ATP [cytosol] + Ala-Gln [extracellular space] -> ADP [cytosol] + Phosphate [cytosol] + H+ [cytosol] + Ala-Gln [cytosol]
   Genes: bin2_IDBA_re-assembly_contigs.fa_assembly.RAST.CDS.952_mRNA and bin2_IDBA_re-assembly_contigs.fa_assembly.RAST.CDS.1596_mRNA and bin2_IDBA_re-assembly_contigs.fa_assembly.RAST.CDS.538_mRNA and bin2_IDBA_re-assembly_contigs.fa_assembly.RAST.CDS.801_mRNA and bin2_IDBA_re-assembly_contigs.fa_assembly.RAST.CDS.542 and bin2_IDBA_re-assembly_contigs.fa_assembly.RAST.CDS.538 and bin2_IDBA_re-assembly_contigs.fa_assembly.RAST.CDS.801 and bin2_IDBA_re-assembly_contigs.fa_assembly.RAST.CDS.746 and bin2_IDBA_re-assembly_contigs.fa_assembly.RAST.CDS.1596 and bin2_IDBA_re-assembly_contigs.fa_assembly.RAST.CDS.952 and bin2_IDBA_re-assembly_contigs.fa_assembly.RAST.CDS.746_mRNA and bin2_IDBA_re-assembly_contigs.fa_assembly.RAST.CDS.542_mRNA

40. Dipeptide transport via ABC system (met-ala) (rxn05536_c0), EC 3.A.1.5.-
   H2O [cytosol] + ATP [cytosol] + met-L-ala-L [extracellular space] -> ADP [cytosol] + Phosphate [cytosol] + H+ [cytosol] + met-L-ala-L [cytosol]
   Genes: bin2_IDBA_re-assembly_contigs.fa_assembly.RAST.CDS.952_mRNA and bin2_IDBA_re-assembly_contigs.fa_assembly.RAST.CDS.1596_mRNA and bin2_IDBA_re-assembly_contigs.fa_assembly.RAST.CDS.538_mRNA and bin2_IDBA_re-assembly_contigs.fa_assembly.RAST.CDS.801_mRNA and bin2_IDBA_re-assembly_contigs.fa_assembly.RAST.CDS.542 and bin2_IDBA_re-assembly_contigs.fa_assembly.RAST.CDS.538 and bin2_IDBA_re-assembly_contigs.fa_assembly.RAST.CDS.801 and bin2_IDBA_re-assembly_contigs.fa_assembly.RAST.CDS.746 and bin2_IDBA_re-assembly_contigs.fa_assembly.RAST.CDS.1596 and bin2_IDBA_re-assembly_contigs.fa_assembly.RAST.CDS.952 and bin2_IDBA_re-assembly_contigs.fa_assembly.RAST.CDS.746_mRNA and bin2_IDBA_re-assembly_contigs.fa_assembly.RAST.CDS.542_mRNA

41. Dipeptide transport via ABC system (gly-asn) (rxn05546_c0), EC 3.A.1.5.-
   H2O [cytosol] + ATP [cytosol] + gly-asn-L [extracellular space] -> ADP [cytosol] + Phosphate [cytosol] + H+ [cytosol] + gly-asn-L [cytosol]
   Genes: bin2_IDBA_re-assembly_contigs.fa_assembly.RAST.CDS.952_mRNA and bin2_IDBA_re-assembly_contigs.fa_assembly.RAST.CDS.1596_mRNA and bin2_IDBA_re-assembly_contigs.fa_assembly.RAST.CDS.538_mRNA and bin2_IDBA_re-assembly_contigs.fa_assembly.RAST.CDS.801_mRNA and bin2_IDBA_re-assembly_contigs.fa_assembly.RAST.CDS.542 and bin2_IDBA_re-assembly_contigs.fa_assembly.RAST.CDS.538 and bin2_IDBA_re-assembly_contigs.fa_assembly.RAST.CDS.801 and bin2_IDBA_re-assembly_contigs.fa_assembly.RAST.CDS.746 and bin2_IDBA_re-assembly_contigs.fa_assembly.RAST.CDS.1596 and bin2_IDBA_re-assembly_contigs.fa_assembly.RAST.CDS.952 and bin2_IDBA_re-assembly_contigs.fa_assembly.RAST.CDS.746_mRNA and bin2_IDBA_re-assembly_contigs.fa_assembly.RAST.CDS.542_mRNA

42. oligopeptide-transporting ATPase (rxn05543_c0), EC 3.6.3.23
   H2O [cytosol] + ATP [cytosol] + Ala-His [extracellular space] -> ADP [cytosol] + Phosphate [cytosol] + H+ [cytosol] + Ala-His [cytosol]
   Genes: bin2_IDBA_re-assembly_contigs.fa_assembly.RAST.CDS.952_mRNA and bin2_IDBA_re-assembly_contigs.fa_assembly.RAST.CDS.1596_mRNA and bin2_IDBA_re-assembly_contigs.fa_assembly.RAST.CDS.538_mRNA and bin2_IDBA_re-assembly_contigs.fa_assembly.RAST.CDS.801_mRNA and bin2_IDBA_re-assembly_contigs.fa_assembly.RAST.CDS.542 and bin2_IDBA_re-assembly_contigs.fa_assembly.RAST.CDS.538 and bin2_IDBA_re-assembly_contigs.fa_assembly.RAST.CDS.801 and bin2_IDBA_re-assembly_contigs.fa_assembly.RAST.CDS.746 and bin2_IDBA_re-assembly_contigs.fa_assembly.RAST.CDS.1596 and bin2_IDBA_re-assembly_contigs.fa_assembly.RAST.CDS.952 and bin2_IDBA_re-assembly_contigs.fa_assembly.RAST.CDS.746_mRNA and bin2_IDBA_re-assembly_contigs.fa_assembly.RAST.CDS.542_mRNA

43. Zn2+:proton symport (rxn43657_c0)
   Zn2+ [extracellular space] + H+ [extracellular space] <-> Zn2+ [cytosol] + H+ [cytosol]
   Genes: bin2_IDBA_re-assembly_contigs.fa_assembly.RAST.CDS.1409 and bin2_IDBA_re-assembly_contigs.fa_assembly.RAST.CDS.1409_mRNA

44. Methanethiol Transport (rxn10470_c0)
   MTTL [extracellular space] <-> MTTL [cytosol]

45. Tetrathionate transport in via proton symport (rxn05730_c0)
   H+ [extracellular space] + Tetrathionate [extracellular space] <-> H+ [cytosol] + Tetrathionate [cytosol]

46. hydrogen transport via diffusion (extracellular to periplasm) (rxn08691_c0)
   H2 [cytosol] <-> H2 [extracellular space]

47. D-lactate transport via proton symport (periplasm) (rxn08350_c0)
   H+ [extracellular space] + D-Lactate [extracellular space] <-> H+ [cytosol] + D-Lactate [cytosol]

48. 4-Hydroxybenzoate transport via proton symport (rxn12549_c0)
   H+ [extracellular space] + 4-Hydroxybenzoate [extracellular space] -> 4-Hydroxybenzoate [cytosol] + H+ [cytosol]

49. AMP transport in/out via proton symport (rxn05497_c0)
   AMP [extracellular space] + H+ [extracellular space] -> AMP [cytosol] + H+ [cytosol]

50. chorismate transport in/out via proton symport (rxn05519_c0)
   H+ [extracellular space] + Chorismate [extracellular space] -> H+ [cytosol] + Chorismate [cytosol]

51. manganese transport in via proton symport (rxn05618_c0), EC 2.A.55.-.-
   Mn2+ [extracellular space] + H+ [extracellular space] -> Mn2+ [cytosol] + H+ [cytosol]

52. Citrate-Mg2+:H+ symporter (rxn05214_c0)
   H+ [extracellular space] + Citrate [extracellular space] + Mg [extracellular space] -> H+ [cytosol] + Citrate [cytosol] + Mg [cytosol]

53. folate transport via proton simport (rxn05255_c0)
   H+ [extracellular space] + Folate [extracellular space] -> H+ [cytosol] + Folate [cytosol]

54. GMP transport via proton symport (rxn05471_c0)
   H+ [extracellular space] + GMP [extracellular space] -> H+ [cytosol] + GMP [cytosol]